AGORA 1.03 Clostridium hylemonae DSM 15053: Pyrimidine synthesis
Organism: Clostridium hylemonae DSM 15053
15 reactions and 20 genes.

- 2 ATP + L-glutamine + H2O + Bicarbonate → 2 ADP + Carbamoyl phosphate + L-glutamate(1-) + 2 H+ + phosphate in the cytosol. Carbamoyl-Phosphate Synthase (Glutamine-Hydrolysing) (EC 6.3.5.5), encoded by (553973.6.peg.1991 and 553973.6.peg.1992) or 553973.6.peg.505.
- L-aspartate(1-) + Carbamoyl phosphate → N-Carbamoyl-L-aspartate + H+ + phosphate in the cytosol. aspartate carbamoyltransferase (EC 2.1.3.2), encoded by 553973.6.peg.2086.
- (S)-dihydroorotate + H2O ⇌ N-Carbamoyl-L-aspartate + H+ in the cytosol. Dihydroorotase (EC 3.5.2.3), encoded by 553973.6.peg.1378 or 553973.6.peg.2737.
- ATP + L-glutamine + H2O + UTP → ADP + CTP + L-glutamate(1-) + 2 H+ + phosphate in the cytosol. CTP Synthase (Glutamine) (EC 6.3.4.2), encoded by 553973.6.peg.554.
- (S)-dihydroorotate + Ubiquinone-8 → Orotate + Ubiquinol-8 in the cytosol. dihydoorotic acid dehydrogenase (quinone8), encoded by 553973.6.peg.2734 and 553973.6.peg.2735.
- Orotate + 5-Phospho-alpha-D-ribose 1-diphosphate → Orotidine 5-phosphate + Diphosphate in the cytosol. Orotidine-5-phosphate pyrophosphate phosphoribosyltransferase, encoded by 553973.6.peg.2733.
- H+ + Orotidine 5-phosphate → CO2 + UMP in the cytosol. Orotidine-5-Phosphate Decarboxylase (EC 4.1.1.23), encoded by 553973.6.peg.2736.
- (S)-dihydroorotate + Menaquinone 8 → Menaquinol 8 + Orotate in the cytosol. dihydroorotic acid (menaquinone-8), encoded by 553973.6.peg.2734 and 553973.6.peg.2735.
- (S)-dihydroorotate + Fumarate → Orotate + Succinate in the cytosol. Fumarate dependent DHORD (EC 1.3.98.1), no gene assigned.
- (S)-dihydroorotate + O2 → Hydrogen peroxide + Orotate in the cytosol. (S)-Dihydroorotateoxygen oxidoreductase (EC 1.3.99.11), encoded by 553973.6.peg.2734 and 553973.6.peg.2735.
- ATP + Uridine → ADP + H+ + UMP in the cytosol. Uridine Kinase (ATP:Uridine) (EC 2.7.1.213, 2.7.1.48), encoded by 553973.6.peg.2041.
- GTP + Uridine → GDP + H+ + UMP in the cytosol. uridine kinase (GTP:Uridine) (EC 2.7.1.48), encoded by 553973.6.peg.2041.
- ITP(3-) + Uridine → H+ + IDP(3-) + UMP in the cytosol. Urik3 (EC 2.7.1.48), encoded by 553973.6.peg.2041.
- dTTP + Uridine → dTDP + H+ + UMP in the cytosol. uridine kinase (dTTP:Uridine), no gene assigned.
- alpha-D-Ribose 5-phosphate + uracil ⇌ H2O + Pseudouridine 5-phosphate in the cytosol. yUMP synthetase, encoded by (553973.6.peg.2042 and 553973.6.peg.2420 and 553973.6.peg.2425) or (553973.6.peg.2168 and 553973.6.peg.2549) or (553973.6.peg.2168 and 553973.6.peg.2873) or (553973.6.peg.2168 and 553973.6.peg.799) or (553973.6.peg.2249 and 553973.6.peg.2420 and 553973.6.peg.2425).